One subsystem of Path2Models BMID000000142106, a genome-scale metabolic model of Lawsonia intracellularis N343: 1 reaction and 1 gene.
The model assigns no subsystems; reactions are grouped by the KEGG pathway of their KEGG reaction, so a group may be only a fragment of its pathway. Arrows are two-way because the pipeline did not curate directions.

1. Acetyl-CoA:carbon-dioxide ligase (ADP-forming), EC 6.4.1.2
   H(+) + malonyl-CoA(5-) + ADP + phosphate ⇌ acetyl-CoA(4-) + ATP + bicarbonate  (intracellular)
   Genes: LAW_RS02680 [LAW_00503]

Subsystem: Aflatoxin biosynthesis